Lysine metabolism in Prevotella albensis DSM 11370
Subsystem of AGORA 1.03 Prevotella albensis DSM 11370, a genome-scale metabolic model of Prevotella albensis DSM 11370. It holds 7 reactions and 6 genes.

- LL-2,6-Diaminoheptanedioate + 2-Oxoglutarate <=> L-glutamate(1-) + H2O + H+ + 2,3,4,5-Tetrahydrodipicolinate in the cytosol. L,L-diaminopimelate aminotransferase, encoded by g.207235.CDS.514.
- N2-Acetyl-L-aminoadipyl-delta-phosphate + NADPH => N2-Acetyl-L-aminoadipate semialdehyde + NADP+ + phosphate in the cytosol. Lysine biosynthesis AAA pathway 2/AcetylCoA to Lysine, encoded by g.207235.CDS.1243.
- LL-2,6-Diaminoheptanedioate <=> meso-2,6-Diaminoheptanedioate in the cytosol. diaminopimelate epimerase (EC 5.1.1.7), encoded by g.207235.CDS.332.
- meso-2,6-Diaminoheptanedioate + H+ => CO2 + L-lysinium(1+) in the cytosol. diaminopimelate decarboxylase (EC 4.1.1.20), encoded by g.207235.CDS.1185.
- L-Aspartate 4-semialdehyde + pyruvate => 2,3-Dihydrodipicolinate + 2 H2O + H+ in the cytosol. dihydrodipicolinate synthase, encoded by g.207235.CDS.798.
- 2,3-Dihydrodipicolinate + H+ + NADPH => NADP+ + 2,3,4,5-Tetrahydrodipicolinate in the cytosol. dihydrodipicolinate reductase (NADPH) (EC 1.3.1.26), encoded by g.207235.CDS.286.
- L-2-Amino-6-oxopimelate => H2O + H+ + 2,3,4,5-Tetrahydrodipicolinate in the cytosol. L-2-Amino-6-oxopimelate conversion to 2,3,4,5-Tetrahydrodipicolinate (spontaneous), encoded by unknown gene.

Genes: g.207235.CDS.514, g.207235.CDS.1243, g.207235.CDS.1185, g.207235.CDS.332, g.207235.CDS.286, g.207235.CDS.798